One subsystem of AUG25_reduced_model_CF_ZeLa_P4_Bio148 (LewisLabUCSD/iCHO3K), a genome-scale metabolic model of an organism or community that the file does not name: 5 reactions and 2 genes.

reaction | equation | compartment | EC | gene rule | PMID
biotin-[acetyl-CoA-carboxylase] ligase | atp c10h12n5o13p3 + proton + biotin -> diphosphate + biotinyl 5 amp c20h27n7o9ps | cytosol | 6.2.1.11, 6.3.4.10, 6.3.4.11 | Hlcs | -
holocarboxylase synthestase (biotin protein ligase) | apocarboxylase (lys residue) + biotinyl 5 amp c20h27n7o9ps -> amp c10h12n5o7p + proton + holocarboxylase (biotin covalent bound to lys residue of apoc) | cytosol | - | Hlcs | -
proteolysis of apoC-Lys-btn | h2o + holocarboxylase (biotin covalent bound to lys residue of apoc) -> biocyt c + apocarboxlase (no lys residue) | cytosol | - | - | -
Apocarboxylase formation | l-lysinium(1+) + apocarboxlase (no lys residue) -> proton + h2o + apocarboxylase (lys residue) | cytosol | - | - | -
biotinidase (biotin), nuclear | h2o + biocyt c -> biotin + l-lysinium(1+) | nucleus | 3.5.1.12 | Btd | -

Genes: Hlcs, Btd

Subsystem: BIOTIN METABOLISM